Glyoxylate and dicarboxylate metabolism in Vibrio breoganii
Subsystem of KBase model GCF_001677275.1, a genome-scale metabolic model of Vibrio breoganii. It holds 12 reactions and 12 genes.
The model file names no subsystems; reactions are grouped by the subsystem or pathway that their identifiers have in BiGG, VMH, KEGG or MetaCyc, so a group may be only a fragment of its pathway.

reaction | equation | compartment | EC | gene rule | PMID
(R)-Glycerate:NAD+ oxidoreductase | NAD + Glycerate <-> NADH + H+ + Tartronate semialdehyde | cytosol | 1.1.1.60 | A6E01_RS18825 | -
(R)-Glycerate:NADP+ oxidoreductase | NADP + Glycerate <-> NADPH + H+ + Tartronate semialdehyde | cytosol | 1.1.1.60 | A6E01_RS18825 | -
isocitrate glyoxylate-lyase (succinate-forming) | Isocitrate <-> Succinate + Glyoxalate | cytosol | 4.1.3.1 | A6E01_RS15375 | -
Glycolate:NADP+ oxidoreductase | NADP + Glycolate <-> NADPH + Glyoxalate + H+ | cytosol | 1.1.1.26, 1.1.1.79 | A6E01_RS01505 | -
Glycolate:NAD+ oxidoreductase | NAD + Glycolate <-> NADH + Glyoxalate + H+ | cytosol | 1.1.1.26, 1.1.1.29, 1.1.99.14 | A6E01_RS01505 | -
aldehyde dehydrogenase (glyoxylate, NAD) | H2O + NAD + Glyoxalate <-> NADH + 2 H+ + Oxalate | cytosol | - | A6E01_RS17925 and A6E01_RS15385 | -
4-hydroxy-2-oxoglutarate glyoxylate-lyase (pyruvate-forming) | 4-Hydroxy-2-oxoglutarate <-> Pyruvate + Glyoxalate | cytosol | 4.1.3.16, 4.1.3.42 | A6E01_RS15005 and A6E01_RS01780 | -
hydrogen-peroxide:hydrogen-peroxide oxidoreductase | 2 H2O2 -> 2 H2O + O2 | cytosol | 1.11.1.21, 1.11.1.6 | A6E01_RS16030 and A6E01_RS13430 | -
10-Formyltetrahydrofolate amidohydrolase | H2O + 10-Formyltetrahydrofolate -> Formate + H+ + Tetrahydrofolate | cytosol | 3.5.1.10 | A6E01_RS09110 | -
Formate:NAD+ oxidoreductase | NAD + Formate -> NADH + CO2 | cytosol | 1.17.1.9, 1.2.1.2 | A6E01_RS07745 | -
2-Phosphoglycolate phosphohydrolase | H2O + 2-Phosphoglycolate -> Phosphate + Glycolate | cytosol | 3.1.3.18 | A6E01_RS01115 | -
glycolaldehyde:NAD+ oxidoreductase | H2O + NAD + Glycolaldehyde -> NADH + 2 H+ + Glycolate | cytosol | 1.2.1.21 | - | -